One subsystem of AGORA 1.03 Bacillus infantis NRRL B-14911, a genome-scale metabolic model of Bacillus infantis NRRL B-14911: 27 reactions and 29 genes.

reaction | equation | compartment | EC | gene rule | PMID
Acireductone Dixoygenase 1 (Homo Sapiens) | 1,2-Dihydroxy-5-(methylthio)pent-1-en-3-one + O2 => 2-keto-4-methylthiobutyrate + Formate + H+ | cytosol | - | g.210869.CDS.1542 | -
2-keto-4-methylthiobutyrate transamination | 2-keto-4-methylthiobutyrate + L-glutamate(1-) => 2-Oxoglutarate + L-methionine | cytosol | 2.6.1.5, 2.6.1.57 | g.210869.CDS.1728 | -
Methionine Adenosyltransferase | ATP + H2O + L-methionine => S-Adenosyl-L-methionine + phosphate + Diphosphate | cytosol | 2.5.1.6 | g.210869.CDS.4137 | -
S-Adenosyl-L-methionine DNA cytosine-5--methyltransferase | S-Adenosyl-L-methionine + DNA cytosine => S-Adenosyl-L-homocysteine + DNA 5-methylcytosine + H+ | cytosol | - | g.210869.CDS.3043 | -
Adenosylhomocysteinase | S-Adenosyl-L-homocysteine + H2O <=> Adenosine + L-homocysteine | cytosol | - | g.210869.CDS.5143 or g.210869.CDS.2049 or g.210869.CDS.4939 or g.210869.CDS.536 or g.210869.CDS.1219 | -
O-Acetyl-L-homoserine acetate-lyase | O-Acetyl-L-homoserine + Reduced thioredoxin + thiosulfate(2-) <=> acetate + H+ + L-homocysteine + Sulfite + Oxidized thioredoxin | cytosol | - | g.210869.CDS.4887 | -
cysteine synthase (Thiosulfate) | O-Acetyl-L-serine + Reduced thioredoxin + thiosulfate(2-) <=> acetate + L-cysteine + H+ + Sulfite + Oxidized thioredoxin | cytosol | - | g.210869.CDS.321 or g.210869.CDS.4620 | -
Cysteine Desulfhydrase | L-cysteine + H2O => Hydrogen sulfide + Ammonium + pyruvate | cytosol | 4.4.1.1, 4.4.1.28, 4.4.1.8 | g.210869.CDS.3855 or g.210869.CDS.2128 | -
O-acetylhomoserine (thiol)-lyase | O-Acetyl-L-homoserine + Hydrogen sulfide => acetate + H+ + L-homocysteine | cytosol | 2.5.1.49 | g.210869.CDS.4887 | -
Cystathionine Beta-Synthase | L-homocysteine + L-serine => L-cystathionine + H2O | cytosol | 4.2.1.22 | g.210869.CDS.2995 or g.210869.CDS.2995 | -
Cystathionine G-Lyase | L-cystathionine + H2O => 2-Oxobutanoate + L-cysteine + Ammonium | cytosol | 4.4.1.1 | g.210869.CDS.3855 | -
O-succinylhomoserine lyase (elimination), reversible | H2O + O-Succinyl-L-homoserine <=> 2-Oxobutanoate + H+ + Ammonium + Succinate | cytosol | 2.5.1.48, 4.2.99.9, 4.3.1 | g.210869.CDS.2212 | -
O-succinylhomoserine lyase reversible | L-cysteine + O-Succinyl-L-homoserine <=> L-cystathionine + H+ + Succinate | cytosol | - | g.210869.CDS.2212 | -
cystathionine b-lyase | L-cystathionine + H2O => L-homocysteine + Ammonium + pyruvate | cytosol | 4.4.1.8 | g.210869.CDS.2128 | -
Methionine Synthase | 5-Methyltetrahydrofolate + L-homocysteine => H+ + L-methionine + 5,6,7,8-Tetrahydrofolate | cytosol | 2.1.1.13 | g.210869.CDS.2244 | -
O-Acetyl-L-homoserine succinate-lyase (adding cysteine) | O-Acetyl-L-homoserine + L-cysteine => acetate + L-cystathionine + H+ | cytosol | 2.5.1.48 | g.210869.CDS.2212 | -
cysteine synthase | O-Acetyl-L-serine + Hydrogen sulfide => acetate + L-cysteine + H+ | cytosol | 2.5.1.47, 2.5.1.65 | g.210869.CDS.321 or g.210869.CDS.4620 | -
O-succinylhomoserine lyase (H2S), irreversible | Hydrogen sulfide + O-Succinyl-L-homoserine => H+ + L-homocysteine + Succinate | cytosol | 2.5.1.-, 2.5.1.48 | g.210869.CDS.4887 | -
S-adenosylhomocysteine nucleosidase reversible | S-Adenosyl-L-homocysteine + H2O <=> Adenine + S-Ribosyl-L-homocysteine | cytosol | 3.2.2.9 | (g.210869.CDS.3743 or g.210869.CDS.1303) and (g.210869.CDS.1303 or g.210869.CDS.3743) | -
S-ribosylhomocysteine cleavage enzyme | S-Ribosyl-L-homocysteine => 4,5-dihydroxy-2,3-pentanedione + L-homocysteine | cytosol | 4.4.1.21 | g.210869.CDS.3920 | -
2-Hydroxy-3-keto-5-methylthiopentenyl-1-phosphate isomerase | 2-Hydroxy-3-keto-5-methylthiopentenyl-1-phosphate => 2,3-diketo-5-methylthio-1-phosphopentane | cytosol | - | g.210869.CDS.1101 | -
homoserine O-trans-acetylase | Acetyl-CoA + L-homoserine <=> O-Acetyl-L-homoserine + CoA | cytosol | 2.3.1.31 | g.210869.CDS.5030 or g.210869.CDS.1802 | -
homoserine O-succinyltransferase | L-homoserine + Succinyl-CoA => CoA + O-Succinyl-L-homoserine | cytosol | 2.3.1.46 | g.210869.CDS.3694 | -
3-Mercaptolactate:NAD+ Oxidoreductase | 3-Mercaptolactate + NAD+ <=> H+ + 3-mercaptopyruvate + NADH | cytosol | - | g.210869.CDS.785 | -
RE3009C | Phosphoadenosine phosphosulfate + Reduced thioredoxin => 2 H+ + adenosine 3,5-bismonophosphate(4-) + Sulfite + Oxidized thioredoxin | cytosol | - | g.210869.CDS.2811 and g.210869.CDS.2811 | -
Serine acetyltransferase (EC 2.3.1.30) | Acetyl-CoA + L-serine => O-Acetyl-L-serine + CoA | cytosol | - | g.210869.CDS.735 | -
L-Serine Ammonia-Lyase Ec:4.3.1.17 | L-serine => Ammonium + pyruvate | cytosol | - | g.210869.CDS.2040 and g.210869.CDS.1928 | -

Genes: g.210869.CDS.5143, g.210869.CDS.2049, g.210869.CDS.4939, g.210869.CDS.536, g.210869.CDS.1219, g.210869.CDS.3743, g.210869.CDS.1303, g.210869.CDS.4887, g.210869.CDS.3043, g.210869.CDS.3855, g.210869.CDS.2128, g.210869.CDS.321, g.210869.CDS.4620, g.210869.CDS.2995, g.210869.CDS.1542, g.210869.CDS.1101, g.210869.CDS.5030, g.210869.CDS.1802, g.210869.CDS.3694, g.210869.CDS.785, g.210869.CDS.4137, g.210869.CDS.2212, g.210869.CDS.2244, g.210869.CDS.2811, g.210869.CDS.3920, g.210869.CDS.735, g.210869.CDS.1728, g.210869.CDS.2040, g.210869.CDS.1928

Subsystem: Methionine and cysteine metabolism